Oxidative Phosphorylation in an organism or community that the file does not name
Subsystem of SRR9206274.asm1 (Gibbons-Lab/2021_microbiome_course_data), a genome-scale metabolic model of an organism or community that the file does not name. It holds 27 reactions and 38 genes.
The model file names no subsystems; reactions are grouped by the subsystem or pathway that their identifiers have in BiGG, VMH, KEGG or MetaCyc, so a group may be only a fragment of its pathway.

1. ATP synthase (four protons for one ATP) (periplasm), EC 3.6.3.14
   ADP [cytosol] + 4 H+ [periplasm] + Phosphate [cytosol] ⇌ ATP [cytosol] + H2O [cytosol] + 3 H+ [cytosol]
   Genes: (k141_108_18 and k141_108_25) or (k141_108_25 and k141_108_26) or (k141_108_18 and k141_108_21 and k141_108_25) or (k141_108_18 and k141_108_21 and k141_108_23 and k141_108_25)
   MetaNetX MNXR96136

2. Calcium transport via ABC system, EC 3.6.3.8
   ATP [cytosol] + Calcium [extracellular space] + H2O [cytosol] → ADP [cytosol] + Calcium [cytosol] + H+ [cytosol] + Phosphate [cytosol]
   Genes: k141_109_15
   Rhea 18105, 18106; MetaNetX MNXR96434

3. Cytochrome oxidase bd (ubiquinol-8: 2 protons)
   2 H+ [cytosol] + 0.5 O2 [cytosol] + Ubiquinol-8 [cytosol] → H2O [cytosol] + 2 H+ [extracellular space] + Ubiquinone-8 [cytosol]
   Genes: k141_37_48
   MetaNetX MNXR97031

4. Cytochrome oxidase bd (ubiquinol-8: 2 protons) (periplasm)
   2 H+ [cytosol] + 0.5 O2 [cytosol] + Ubiquinol-8 [cytosol] → H2O [cytosol] + 2 H+ [periplasm] + Ubiquinone-8 [cytosol]
   Genes: k141_37_48
   MetaNetX MNXR97031

5. Hydrogenase (ubiquinone-8: 2 protons) (periplasm)
   Hydrogen [cytosol] + 2 H+ [cytosol] + Ubiquinone-8 [cytosol] → 2 H+ [periplasm] + Ubiquinol-8 [cytosol]
   Genes: k141_38_47
   Rhea 29059, 29060; MetaNetX MNXR100753

6. D-lactate dehydrogenase
   D-Lactate + Ubiquinone-8 → Pyruvate + Ubiquinol-8  (cytosol)
   Genes: k141_40_174
   Rhea 29079, 29080; MetaNetX MNXR101039

7. Pyruvate oxidase
   H2O + Pyruvate + Ubiquinone-8 → Acetate + CO2 + Ubiquinol-8  (cytosol)
   Genes: k141_119_42
   Rhea 29167, 29168; MetaNetX MNXR103067

8. L-Lactate dehydrogenase (ubiquinone), EC 1.1.2.3
   L-Lactate + Ubiquinone-8 → Pyruvate + Ubiquinol-8  (cytosol)
   Genes: k141_131_79
   MetaNetX MNXR101273

9. NADH dehydrogenase (ubiquinone-8 & 3 protons) (periplasm), EC 1.6.5.3
   4 H+ [cytosol] + NADH [cytosol] + Ubiquinone-8 [cytosol] → 3 H+ [periplasm] + NAD+ [cytosol] + Ubiquinol-8 [cytosol]
   Genes: (k141_38_41 and k141_38_43 and k141_38_45 and k141_38_46 and k141_38_47 and k141_38_48) or (k141_38_39 and k141_38_41 and k141_38_42 and k141_38_43 and k141_38_46 and k141_38_47 and k141_38_48) or (k141_38_39 and k141_38_41 and k141_38_43 and k141_38_45 and k141_38_46 and k141_38_47 and k141_38_48)
   MetaNetX MNXR101864

10. NADH dehydrogenase (demethylmenaquinone-8 & 3 protons) (periplasm), EC 1.6.5.3
   2-Demethylmenaquinone 8 [cytosol] + 4 H+ [cytosol] + NADH [cytosol] → 2-Demethylmenaquinol 8 [cytosol] + 3 H+ [periplasm] + NAD+ [cytosol]
   Genes: (k141_38_41 and k141_38_43 and k141_38_45 and k141_38_46 and k141_38_47 and k141_38_48) or (k141_38_39 and k141_38_41 and k141_38_43 and k141_38_45 and k141_38_46 and k141_38_47 and k141_38_48)
   MetaNetX MNXR101866

11. NADH dehydrogenase (ubiquinone-8 )
   H+ + NADH + Ubiquinone-8 → NAD+ + Ubiquinol-8  (cytosol)
   Genes: k141_38_39 or k141_83_48 or (k141_38_40 and k141_38_41 and k141_38_43 and k141_38_45 and k141_38_46 and k141_38_47)
   Rhea 29107, 29108; MetaNetX MNXR101872

12. NADH dehydrogenase (demethylmenaquinone-8 & 0 protons)
   2-Demethylmenaquinone 8 + H+ + NADH → 2-Demethylmenaquinol 8 + NAD+  (cytosol)
   Genes: k141_83_48 or (k141_38_41 and k141_38_45 and k141_38_46 and k141_38_47 and k141_38_48) or (k141_38_40 and k141_38_41 and k141_38_43 and k141_38_45 and k141_38_46 and k141_38_47)
   Rhea 30507, 30508; MetaNetX MNXR101876

13. NAD transhydrogenase, EC 1.6.1.1, 1.6.1.2, 1.6.1.3
   NAD+ + NADPH → NADH + NADP+  (cytosol)
   Genes: k141_104_11 or k141_48_4
   Rhea 11692, 11693; KEGG R00112; MetaNetX MNXR101898

14. Nitrite Reductase (NADH), EC 1.7.1.15, 1.7.1.4
   5 H+ + 3 NADH + Nitrite → 2 H2O + 3 NAD+ + Ammonium  (cytosol)
   Genes: k141_40_300
   Rhea 24628, 24629; KEGG R00787; MetaNetX MNXR102062

15. Polyphosphate kinase
   ATP + Phosphate → ADP + Diphosphate  (cytosol)
   Genes: k141_113_67 or k141_119_56 or k141_131_185

16. Polyphosphate kinase
   ATP + Diphosphate → ADP + Inorganic triphosphate  (cytosol)
   Genes: k141_113_67 or k141_119_56 or k141_131_185

17. Quinol monooxygenase (Ubiquinol-8)
   2 O2 + Ubiquinol-8 → 2 H+ + 2 Superoxide anion + Ubiquinone-8  (cytosol)
   Rhea 29175, 29176; MetaNetX MNXR103392

18. Succinate dehyrdogenase
   FADH2 + Ubiquinone-8 → FAD + Ubiquinol-8  (cytosol)
   Genes: k141_119_27
   MetaNetX MNXR104630

19. Succinate dehydrogenase (irreversible)
   Ubiquinone-8 + Succinate → Fumarate + Ubiquinol-8  (cytosol)
   Genes: k141_18_15 or (k141_18_15 and k141_18_71)
   Rhea 29187, 29188; MetaNetX MNXR99641

20. NAD(P) transhydrogenase (periplasm), EC 1.6.1.1
   2 H+ [periplasm] + NADH [cytosol] + NADP+ [cytosol] → 2 H+ [cytosol] + NAD+ [cytosol] + NADPH [cytosol]
   Genes: k141_48_4
   MetaNetX MNXR104805

21. Thioredoxin reductase (NADPH), EC 1.6.4.5, 1.8.1.9
   H+ + NADPH + Oxidized thioredoxin → NADP+ + Reduced thioredoxin  (cytosol)
   Genes: k141_113_93 or k141_133_121 or k141_33_98 or k141_36_73 or k141_48_157 or (k141_133_121 and k141_36_73) or (k141_33_98 and k141_36_73) or (k141_33_98 and k141_36_73 and k141_48_130)
   KEGG R02016; MetaNetX MNXR104766

22. Cytochrome oxidase bd (menaquinol-8: 2 protons) (periplasm)
   2 H+ [cytosol] + Menaquinol 8 [cytosol] + 0.5 O2 [cytosol] → H2O [cytosol] + 2 H+ [periplasm] + Menaquinone 8 [cytosol]
   Genes: k141_37_48 or (k141_133_40 and k141_31_183 and k141_37_48)
   MetaNetX MNXR97032

23. L-Lactate dehydrogenase (menaquinone), EC 1.1.2.3
   L-Lactate + Menaquinone 8 → Menaquinol 8 + Pyruvate  (cytosol)
   Genes: k141_131_79
   MetaNetX MNXR101275

24. Trithionate Reductase
   Menaquinol 8 [cytosol] + Trithionate [periplasm] → 4 H+ [cytosol] + Menaquinone 8 [cytosol] + Sulfite [periplasm] + Thiosulfate [periplasm]
   MetaNetX MNXR104973

25. NADH dehydrogenase (menaquinone-8 & 0 protons)
   H+ + Menaquinone 8 + NADH → Menaquinol 8 + NAD+  (cytosol)
   Genes: k141_83_48 or (k141_38_41 and k141_38_45 and k141_38_46 and k141_38_47 and k141_38_48) or (k141_38_40 and k141_38_41 and k141_38_43 and k141_38_45 and k141_38_46 and k141_38_47)
   Rhea 29243, 29244; MetaNetX MNXR101863

26. NADH dehydrogenase (menaquinone-8 & 3 protons) (periplasm), EC 1.6.5.3
   4 H+ [cytosol] + Menaquinone 8 [cytosol] + NADH [cytosol] → 3 H+ [periplasm] + Menaquinol 8 [cytosol] + NAD+ [cytosol]
   Genes: (k141_38_41 and k141_38_43 and k141_38_45 and k141_38_46 and k141_38_47 and k141_38_48) or (k141_38_39 and k141_38_41 and k141_38_43 and k141_38_45 and k141_38_46 and k141_38_47 and k141_38_48)
   MetaNetX MNXR101865

27. NADPH Quinone Reductase (Menaquinone-8)
   H+ + Menaquinone 8 + NADPH → Menaquinol 8 + NADP+  (cytosol)
   Genes: k141_36_98
   Rhea 29115, 29116; MetaNetX MNXR101892

Genes: k141_108_18, k141_108_25, k141_108_26, k141_108_21, k141_108_23, k141_109_15, k141_37_48, k141_133_40, k141_31_183, k141_38_47, k141_40_174, k141_131_79, k141_83_48, k141_38_41, k141_38_45, k141_38_46, k141_38_48, k141_38_40, k141_38_43, k141_38_39, k141_38_42, k141_36_98, k141_104_11, k141_48_4, k141_40_300, k141_119_42, k141_113_67, k141_119_56, k141_131_185, k141_119_27, k141_18_15, k141_18_71, k141_113_93, k141_133_121, k141_33_98, k141_36_73, k141_48_157, k141_48_130